quinate degradation I in an organism or community that the file does not name
Subsystem of ecoli_k12 (kshitijtandon/fisabio-gapseq-workshop), a genome-scale metabolic model of an organism or community that the file does not name. It holds 4 reactions and 2 genes.

- Quinate + Pyrroloquinoline-quinone -> 5-Dehydroquinate + PQQH2 in the cytosol. Quinate:pyrroloquinoline-quinone 3-oxidoreductase (EC 1.1.5.8), encoded by NP_414666.1.
- 5-Dehydroquinate -> H2O + 3-Dehydroshikimate in the cytosol. 3-Dehydroquinate hydro-lyase (EC 4.2.1.10), encoded by NP_416208.1.
- Pyrroloquinoline-quinone + Shikimate -> PQQH2 + 3-Dehydroshikimate in the cytosol. Shikimate:pyrroloquinoline-quinone 3-oxidoreductase (EC 1.1.5.8), encoded by NP_414666.1.
- Quinate + C15602 -> 5-Dehydroquinate + Reduced quinone in the cytosol. quinate:quinone 3-oxidoreductase (EC 1.1.5.8), encoded by NP_414666.1.